Cardiolipin Biosynthesis CL(15:1(11Z)/15:1(11Z)/16:1(9Z)/20:1(11Z)) (PW011861)

Organism: Saccharomyces cerevisiae S288C
Source: YMDB

Reactions of these enzymes among the pathway's metabolites
1. PA(15:1(11Z)/15:1(11Z)) + Hydrogen Ion + Cytidine triphosphate => Pyrophosphate + CDP-DG(15:1(11Z)/15:1(11Z)); enzyme: Phosphatidate cytidylyltransferase (CDS1), Phosphatidate cytidylyltransferase, mitochondrial (TAM41)
2. CDP-DG(15:1(11Z)/15:1(11Z)) + Glycerol 3-phosphate => PGP(15:1(11Z)/15:1(11Z)) + Hydrogen Ion + Cytidine monophosphate; enzyme: CDP-diacylglycerol--glycerol-3-phosphate 3-phosphatidyltransferase (PGS1)
3. PGP(15:1(11Z)/15:1(11Z)) + Water => Phosphate + PG(15:1(11Z)/15:1(11Z)); enzyme: Phosphatidylglycerophosphatase GEP4, mitochondrial (GEP4)
4. PG(15:1(11Z)/15:1(11Z)) + CDP-DG(16:1(9Z)/20:1(11Z)) => Cytidine monophosphate + Hydrogen Ion + CL(15:1(11Z)/15:1(11Z)/16:1(9Z)/20:1(11Z)); enzyme: Cardiolipin synthase (CRD1)
5. CL(15:1(11Z)/15:1(11Z)/16:1(9Z)/20:1(11Z)) => 1-MLCL(0:0/16:0/16:0/16:0); enzyme: Cld1p (N1P9W4)
6. 2-MLCL(16:0/16:0/16:0/0:0) => CL(15:1(11Z)/15:1(11Z)/16:1(9Z)/20:1(11Z)); enzyme: Taz1p (N1NWI7)

Proteins
Probable 1-acyl-sn-glycerol-3-phosphate acyltransferase (SLC1, YDL052C, P33333); Glycerol-3-phosphate O-acyltransferase 1 (GPT1, YBL011W, P32784); Glycerol-3-phosphate O-acyltransferase 2 (GPT2, YKR067W, P36148); Lysophospholipid acyltransferase (ALE1, YOR175C, Q08548); CDP-diacylglycerol--glycerol-3-phosphate 3-phosphatidyltransferase (PGS1, YCL004W, P25578); Phosphatidate cytidylyltransferase (CDS1, YBR029C, P38221); Cardiolipin synthase (CRD1, YDL142C, Q07560); Lipase 5 (TGL5, YOR081C, Q12043); Lipase 4 (TGL4, YKR089C, P36165); Phosphatidylglycerophosphatase GEP4, mitochondrial (GEP4, YHR100C, P38812); Taz1p (N1NWI7); Cld1p (N1P9W4); Mitochondrial distribution and morphology protein 35 (MDM35, YKL053C-A, O60200); Mitochondrial distribution and morphology protein 10 (MDM10, YAL010C, P18409); Maintenance of mitochondrial morphology protein 1 (MMM1, YLL006W, P41800); Mitochondrial distribution and morphology protein 34 (MDM34, YGL219C, P53083); Phosphatidate cytidylyltransferase, mitochondrial (TAM41, YGR046W, P53230); Protein UPS1, mitochondrial (UPS1, YLR193C, Q05776); Lysophosphatidic acid:oleoyl-CoA acyltransferase 1 (LOA1, YPR139C, Q06508); Mitochondrial distribution and morphology protein 12 (MDM12, YOL009C, Q92328)

Metabolites
Coenzyme A; Glycerol 3-phosphate; Pyrophosphate; LPA(16:0/0:0); Cytidine triphosphate; Palmityl-CoA; Dihydroxyacetone phosphate; Cytidine monophosphate; NADPH; NADP; hexadec-2-enoyl-CoA; palmitoyl-CoA; hydron; water; phosphate; PA(16:0/16:1(9Z)); CL(15:1(11Z)/15:1(11Z)/16:1(9Z)/20:1(11Z)); 1-MLCL(0:0/16:0/16:0/16:0); 2-MLCL(16:0/16:0/16:0/0:0); CDP-DG(15:1(11Z)/15:1(11Z)); CDP-DG(16:1(9Z)/20:1(11Z)); PA(15:1(11Z)/15:1(11Z)); PGP(15:1(11Z)/15:1(11Z)); PG(15:1(11Z)/15:1(11Z)); Glycerone phosphate